Mus musculus (SchroederLabWSU/ecMMU1868-TPS): Reactions with no subsystem (part 1 of 6)
Organism: Mus musculus
2036 reactions and 1850 genes.

- (R)-3-Hydroxybutyrate [extracellular] + H+ [extracellular] → (R)-3-Hydroxybutyrate [presynaptic cytoplasm] + H+ [presynaptic cytoplasm]. (R)-3-Hydroxybutanoate transport via H+ symport, prec, no gene assigned.
- prot_pool → prot_A0A023J5X5 in the cytoplasm. usage_prot_A0A023J5X5, encoded by mt-Cytb.
- prot_pool → prot_A0A023J5X7 in the cytoplasm. usage_prot_A0A023J5X7, encoded by mt-Nd4.
- prot_pool → prot_A0A023J5X8 in the cytoplasm. usage_prot_A0A023J5X8, encoded by mt-Nd2.
- prot_pool → prot_A0A023J5Y1 in the cytoplasm. usage_prot_A0A023J5Y1, encoded by mt-Co2.
- prot_pool → prot_A0A023J5Y7 in the cytoplasm. usage_prot_A0A023J5Y7, encoded by mt-Nd3.
- prot_pool → prot_A0A023J5Z3 in the cytoplasm. usage_prot_A0A023J5Z3, encoded by mt-Nd6.
- prot_pool → prot_A0A023J5Z6 in the cytoplasm. usage_prot_A0A023J5Z6, encoded by mt-Nd1.
- prot_pool → prot_A0A023J612 in the cytoplasm. usage_prot_A0A023J612, encoded by mt-Co1.
- prot_pool → prot_A0A023J622 in the cytoplasm. usage_prot_A0A023J622, encoded by mt-Co3.
- prot_pool → prot_A0A068BEQ2 in the cytoplasm. usage_prot_A0A068BEQ2, encoded by Hsd17b8.
- 3-Oxodecanoyl-[acyl-carrier protein] + H+ + NADPH + 0.384548 prot_A0A068BEQ2 + 0.217593 prot_D3Z6C4 → (R)-3-Hydroxydecanoyl-[acyl-carrier protein] + NADP+ in the cytoplasm. 3-oxoacyl-[acyl-carrier-protein] reductase (n-C10:0), encoded by Cbr4 and Hsd17b8.
- (R)-3-Hydroxydecanoyl-[acyl-carrier protein] + 0.137239 prot_A0A0U1RNJ1 → H2O + Trans-Dec-2-enoyl-[acyl-carrier protein] in the cytoplasm. 3-hydroxyacyl-[acyl-carrier-protein] dehydratase (n-C10:0), encoded by Fasn.
- H2O + 0.137239 prot_A0A0U1RNJ1 + Trans-Dec-2-enoyl-[acyl-carrier protein] → (R)-3-Hydroxydecanoyl-[acyl-carrier protein] in the cytoplasm. 3-hydroxyacyl-[acyl-carrier-protein] dehydratase (n-C10:0) (reversible), encoded by Fasn.
- (R)-3-Hydroxydecanoyl-[acyl-carrier protein] → H2O + Trans-Dec-2-enoyl-[acyl-carrier protein] in the cytoplasm. 3-hydroxyacyl-[acyl-carrier-protein] dehydratase (n-C10:0), encoded by Htd2.
- H2O + Trans-Dec-2-enoyl-[acyl-carrier protein] → (R)-3-Hydroxydecanoyl-[acyl-carrier protein] in the cytoplasm. 3-hydroxyacyl-[acyl-carrier-protein] dehydratase (n-C10:0) (reversible), encoded by Htd2.
- (R)-3-Hydroxydecanoyl-[acyl-carrier protein] + NADP+ + 0.137239 prot_A0A0U1RNJ1 → 3-Oxodecanoyl-[acyl-carrier protein] + H+ + NADPH in the cytoplasm. 3-oxoacyl-[acyl-carrier-protein] reductase (n-C10:0) (reversible), encoded by Fasn.
- 3-Oxodecanoyl-[acyl-carrier protein] + H+ + NADPH + 0.137239 prot_A0A0U1RNJ1 → (R)-3-Hydroxydecanoyl-[acyl-carrier protein] + NADP+ in the cytoplasm. 3-oxoacyl-[acyl-carrier-protein] reductase (n-C10:0), encoded by Fasn.
- (R)-3-Hydroxydecanoyl-[acyl-carrier protein] + NADP+ + 0.951932 prot_A0A068BEQ2 + 0.538642 prot_D3Z6C4 → 3-Oxodecanoyl-[acyl-carrier protein] + H+ + NADPH in the cytoplasm. 3-oxoacyl-[acyl-carrier-protein] reductase (n-C10:0) (reversible), encoded by Cbr4 and Hsd17b8.
- H+ + NADH + 0.137239 prot_A0A0U1RNJ1 + Trans-Dec-2-enoyl-[acyl-carrier protein] → Decanoyl-ACP (n-C10:0ACP) + NAD+ in the cytoplasm. Decanoyl acyl carrier proteinmalonyl CoA C acyltransferase, encoded by Fasn.
- Decanoyl-ACP (n-C10:0ACP) + Malonyl-[acyl-carrier protein] + 945.236 prot_A0A0U1RNJ1 → 3-Oxododecanoyl-[acyl-carrier protein] + Acyl carrier protein + CO2 in the cytoplasm. 3-oxoacyl-[acyl-carrier-protein] synthase (n-C12:0), encoded by Fasn.
- 3-Oxododecanoyl-[acyl-carrier protein] + H+ + NADPH + 0.137239 prot_A0A0U1RNJ1 → (R)-3-Hydroxydodecanoyl-[acyl-carrier protein] + NADP+ in the cytoplasm. 3-oxoacyl-[acyl-carrier-protein] reductase (n-C12:0), encoded by Fasn.
- (R)-3-Hydroxydodecanoyl-[acyl-carrier protein] + 0.137239 prot_A0A0U1RNJ1 → H2O + Trans-Dodec-2-enoyl-[acyl-carrier protein] in the cytoplasm. 3-hydroxyacyl-[acyl-carrier-protein] dehydratase (n-C12:0), encoded by Fasn.
- H2O + 0.137239 prot_A0A0U1RNJ1 + Trans-Dodec-2-enoyl-[acyl-carrier protein] → (R)-3-Hydroxydodecanoyl-[acyl-carrier protein] in the cytoplasm. 3-hydroxyacyl-[acyl-carrier-protein] dehydratase (n-C12:0) (reversible), encoded by Fasn.
- (R)-3-Hydroxydodecanoyl-[acyl-carrier protein] → H2O + Trans-Dodec-2-enoyl-[acyl-carrier protein] in the cytoplasm. 3-hydroxyacyl-[acyl-carrier-protein] dehydratase (n-C12:0), encoded by Htd2.
- H2O + Trans-Dodec-2-enoyl-[acyl-carrier protein] → (R)-3-Hydroxydodecanoyl-[acyl-carrier protein] in the cytoplasm. 3-hydroxyacyl-[acyl-carrier-protein] dehydratase (n-C12:0) (reversible), encoded by Htd2.
- (R)-3-Hydroxydodecanoyl-[acyl-carrier protein] + NADP+ + 0.137239 prot_A0A0U1RNJ1 → 3-Oxododecanoyl-[acyl-carrier protein] + H+ + NADPH in the cytoplasm. 3-oxoacyl-[acyl-carrier-protein] reductase (n-C12:0) (reversible), encoded by Fasn.
- 3-Oxododecanoyl-[acyl-carrier protein] + H+ + NADPH + 0.384548 prot_A0A068BEQ2 + 0.217593 prot_D3Z6C4 → (R)-3-Hydroxydodecanoyl-[acyl-carrier protein] + NADP+ in the cytoplasm. 3-oxoacyl-[acyl-carrier-protein] reductase (n-C12:0), encoded by Cbr4 and Hsd17b8.
- (R)-3-Hydroxydodecanoyl-[acyl-carrier protein] + NADP+ + 0.951932 prot_A0A068BEQ2 + 0.538642 prot_D3Z6C4 → 3-Oxododecanoyl-[acyl-carrier protein] + H+ + NADPH in the cytoplasm. 3-oxoacyl-[acyl-carrier-protein] reductase (n-C12:0) (reversible), encoded by Cbr4 and Hsd17b8.
- H+ + NADPH + 0.137239 prot_A0A0U1RNJ1 + Trans-Dodec-2-enoyl-[acyl-carrier protein] → Dodecanoyl-ACP (n-C12:0ACP) + NADP+ in the cytoplasm. Enoyl-[acyl-carrier-protein] reductase (NADPH) (n-C12:0), encoded by Fasn.
- Dodecanoyl-ACP (n-C12:0ACP) + Malonyl-[acyl-carrier protein] + 945.236 prot_A0A0U1RNJ1 → 3-Oxotetradecanoyl-[acyl-carrier protein] + Acyl carrier protein + CO2 in the cytoplasm. 3-oxoacyl-[acyl-carrier-protein] synthase (n-C14:0), encoded by Fasn.
- 3-Oxotetradecanoyl-[acyl-carrier protein] + H+ + NADPH + 0.137239 prot_A0A0U1RNJ1 → (R)-3-Hydroxytetradecanoyl-[acyl-carrier protein] + NADP+ in the cytoplasm. 3-oxoacyl-[acyl-carrier-protein] reductase (n-C14:0), encoded by Fasn.
- (R)-3-Hydroxytetradecanoyl-[acyl-carrier protein] + 0.137239 prot_A0A0U1RNJ1 → H2O + Trans-Tetradec-2-enoyl-[acyl-carrier protein] in the cytoplasm. 3-hydroxyacyl-[acyl-carrier-protein] dehydratase (n-C14:0), encoded by Fasn.
- H2O + 0.137239 prot_A0A0U1RNJ1 + Trans-Tetradec-2-enoyl-[acyl-carrier protein] → (R)-3-Hydroxytetradecanoyl-[acyl-carrier protein] in the cytoplasm. 3-hydroxyacyl-[acyl-carrier-protein] dehydratase (n-C14:0) (reversible), encoded by Fasn.
- (R)-3-Hydroxytetradecanoyl-[acyl-carrier protein] → H2O + Trans-Tetradec-2-enoyl-[acyl-carrier protein] in the cytoplasm. 3-hydroxyacyl-[acyl-carrier-protein] dehydratase (n-C14:0), encoded by Htd2.
- H2O + Trans-Tetradec-2-enoyl-[acyl-carrier protein] → (R)-3-Hydroxytetradecanoyl-[acyl-carrier protein] in the cytoplasm. 3-hydroxyacyl-[acyl-carrier-protein] dehydratase (n-C14:0) (reversible), encoded by Htd2.
- (R)-3-Hydroxytetradecanoyl-[acyl-carrier protein] + NADP+ + 0.137239 prot_A0A0U1RNJ1 → 3-Oxotetradecanoyl-[acyl-carrier protein] + H+ + NADPH in the cytoplasm. 3-oxoacyl-[acyl-carrier-protein] reductase (n-C14:0) (reversible), encoded by Fasn.
- 3-Oxotetradecanoyl-[acyl-carrier protein] + H+ + NADPH + 0.384548 prot_A0A068BEQ2 + 0.217593 prot_D3Z6C4 → (R)-3-Hydroxytetradecanoyl-[acyl-carrier protein] + NADP+ in the cytoplasm. 3-oxoacyl-[acyl-carrier-protein] reductase (n-C14:0), encoded by Cbr4 and Hsd17b8.
- (R)-3-Hydroxytetradecanoyl-[acyl-carrier protein] + NADP+ + 0.951932 prot_A0A068BEQ2 + 0.538642 prot_D3Z6C4 → 3-Oxotetradecanoyl-[acyl-carrier protein] + H+ + NADPH in the cytoplasm. 3-oxoacyl-[acyl-carrier-protein] reductase (n-C14:0) (reversible), encoded by Cbr4 and Hsd17b8.
- H+ + NADH + 0.137239 prot_A0A0U1RNJ1 + Trans-Tetradec-2-enoyl-[acyl-carrier protein] → Myristoyl-ACP (n-C14:0ACP) + NAD+ in the cytoplasm. Tetradecanoyl-[acp] synthesis, encoded by Fasn.
- Malonyl-[acyl-carrier protein] + Myristoyl-ACP (n-C14:0ACP) + 945.236 prot_A0A0U1RNJ1 → 3-Oxohexadecanoyl-[acyl-carrier protein] + Acyl carrier protein + CO2 in the cytoplasm. Tetradecanoyl acyl carrier proteinmalonyl acyl carrier protein C acyltransferase, encoded by Fasn.
- 3-Oxohexadecanoyl-[acyl-carrier protein] + H+ + NADPH + 0.137239 prot_A0A0U1RNJ1 → R-3-hydroxypalmitoyl-[acyl-carrier protein] + NADP+ in the cytoplasm. 3-oxoacyl-[acyl-carrier-protein] reductase (n-C16:0), encoded by Fasn.
- R-3-hydroxypalmitoyl-[acyl-carrier protein] + 0.137239 prot_A0A0U1RNJ1 → H2O + Trans-Hexadec-2-enoyl-[acyl-carrier protein] in the cytoplasm. 3-hydroxyacyl-[acyl-carrier-protein] dehydratase (n-C16:0), encoded by Fasn.
- H2O + 0.137239 prot_A0A0U1RNJ1 + Trans-Hexadec-2-enoyl-[acyl-carrier protein] → R-3-hydroxypalmitoyl-[acyl-carrier protein] in the cytoplasm. 3-hydroxyacyl-[acyl-carrier-protein] dehydratase (n-C16:0) (reversible), encoded by Fasn.
- R-3-hydroxypalmitoyl-[acyl-carrier protein] → H2O + Trans-Hexadec-2-enoyl-[acyl-carrier protein] in the cytoplasm. 3-hydroxyacyl-[acyl-carrier-protein] dehydratase (n-C16:0), encoded by Htd2.
- H2O + Trans-Hexadec-2-enoyl-[acyl-carrier protein] → R-3-hydroxypalmitoyl-[acyl-carrier protein] in the cytoplasm. 3-hydroxyacyl-[acyl-carrier-protein] dehydratase (n-C16:0) (reversible), encoded by Htd2.
- R-3-hydroxypalmitoyl-[acyl-carrier protein] + NADP+ + 0.137239 prot_A0A0U1RNJ1 → 3-Oxohexadecanoyl-[acyl-carrier protein] + H+ + NADPH in the cytoplasm. 3-oxoacyl-[acyl-carrier-protein] reductase (n-C16:0) (reversible), encoded by Fasn.
- 3-Oxohexadecanoyl-[acyl-carrier protein] + H+ + NADPH + 0.384548 prot_A0A068BEQ2 + 0.217593 prot_D3Z6C4 → R-3-hydroxypalmitoyl-[acyl-carrier protein] + NADP+ in the cytoplasm. 3-oxoacyl-[acyl-carrier-protein] reductase (n-C16:0), encoded by Cbr4 and Hsd17b8.
- R-3-hydroxypalmitoyl-[acyl-carrier protein] + NADP+ + 0.951932 prot_A0A068BEQ2 + 0.538642 prot_D3Z6C4 → 3-Oxohexadecanoyl-[acyl-carrier protein] + H+ + NADPH in the cytoplasm. 3-oxoacyl-[acyl-carrier-protein] reductase (n-C16:0) (reversible), encoded by Cbr4 and Hsd17b8.
- H+ + NADPH + 0.137239 prot_A0A0U1RNJ1 + Trans-Hexadec-2-enoyl-[acyl-carrier protein] → NADP+ + Palmitoyl-ACP (n-C16:0ACP) in the cytoplasm. hexadecanoyl-[acp]:NADP+ trans-2-oxidoreductase, encoded by Fasn.
- H+ + NADPH + Oxygen + Palmitoyl-ACP (n-C16:0ACP) + 0.912804 prot_standard → 2 H2O + Hexadecenoyl-[acyl-carrier protein] + NADP+ in the cytoplasm. hexadecanoyl-[acp]:NADP+ trans-2-oxidoreductase, no gene assigned.
- H2O + Hexadecenoyl-[acyl-carrier protein] + 0.912804 prot_standard → Acyl carrier protein + H+ + Hexadecenoate (N-C16:1) in the cytoplasm. Fatty-acyl-ACP hydrolase (EC 3.1.2.14), no gene assigned.
- Acyl carrier protein + Acetyl Coenzyme A + 0.137239 prot_A0A0U1RNJ1 → Acetyl-ACP + CoA in the cytoplasm. Acetyl-CoA ACP transacylase (EC 2.3.1.-, 2.3.1.179, 2.3.1.180), encoded by Fasn.
- Acetyl-ACP + Malonyl-[acyl-carrier protein] + 945.236 prot_A0A0U1RNJ1 → Acyl carrier protein + Acetoacetyl-ACP + CO2 in the cytoplasm. Beta-ketoacyl-ACP synthase, encoded by Fasn.
- Acyl carrier protein + H+ + Malonyl Coenzyme A + 0.137239 prot_A0A0U1RNJ1 → CoA + Malonyl-[acyl-carrier protein] in the cytoplasm. Malonyl-CoA-ACP transacylase (EC 2.3.1.39, 2.3.1.85), encoded by Fasn.
- Malonyl-[acyl-carrier protein] + Octanoyl-ACP (n-C8:0ACP) + 945.236 prot_A0A0U1RNJ1 → 3-Oxodecanoyl-[acyl-carrier protein] + Acyl carrier protein + CO2 in the cytoplasm. 3-oxoacyl-[acyl-carrier-protein] synthase (n-C10:0), encoded by Fasn.
- Malonyl-[acyl-carrier protein] + Octanoyl-ACP (n-C8:0ACP) + 168.903 prot_Q148P2 → 3-Oxodecanoyl-[acyl-carrier protein] + Acyl carrier protein + CO2 in the cytoplasm. 3-oxoacyl-[acyl-carrier-protein] synthase (n-C10:0), encoded by Oxsm.
- Decanoyl-ACP (n-C10:0ACP) + Malonyl-[acyl-carrier protein] + 168.903 prot_Q148P2 → 3-Oxododecanoyl-[acyl-carrier protein] + Acyl carrier protein + CO2 in the cytoplasm. 3-oxoacyl-[acyl-carrier-protein] synthase (n-C12:0), encoded by Oxsm.
- Dodecanoyl-ACP (n-C12:0ACP) + Malonyl-[acyl-carrier protein] + 168.903 prot_Q148P2 → 3-Oxotetradecanoyl-[acyl-carrier protein] + Acyl carrier protein + CO2 in the cytoplasm. 3-oxoacyl-[acyl-carrier-protein] synthase (n-C14:0), encoded by Oxsm.
- Butyryl-ACP (n-C4:0ACP) + Malonyl-[acyl-carrier protein] + 945.236 prot_A0A0U1RNJ1 → 3-Oxohexanoyl-[acyl-carrier protein] + Acyl carrier protein + CO2 in the cytoplasm. 3-oxoacyl-[acyl-carrier-protein] synthase (n-C6:0), encoded by Fasn.
- 3-Oxohexanoyl-[acyl-carrier protein] + H+ + NADPH + 0.137239 prot_A0A0U1RNJ1 → (R)-3-Hydroxyhexanoyl-[acyl-carrier protein] + NADP+ in the cytoplasm. 3-oxoacyl-[acyl-carrier-protein] reductase (n-C6:0), encoded by Fasn.
- (R)-3-Hydroxyhexanoyl-[acyl-carrier protein] + 0.137239 prot_A0A0U1RNJ1 → H2O + Trans-Hex-2-enoyl-[acyl-carrier protein] in the cytoplasm. 3-hydroxyacyl-[acyl-carrier-protein] dehydratase (n-C6:0), encoded by Fasn.
- H2O + 0.137239 prot_A0A0U1RNJ1 + Trans-Hex-2-enoyl-[acyl-carrier protein] → (R)-3-Hydroxyhexanoyl-[acyl-carrier protein] in the cytoplasm. 3-hydroxyacyl-[acyl-carrier-protein] dehydratase (n-C6:0) (reversible), encoded by Fasn.
- (R)-3-Hydroxyhexanoyl-[acyl-carrier protein] → H2O + Trans-Hex-2-enoyl-[acyl-carrier protein] in the cytoplasm. 3-hydroxyacyl-[acyl-carrier-protein] dehydratase (n-C6:0), encoded by Htd2.
- H2O + Trans-Hex-2-enoyl-[acyl-carrier protein] → (R)-3-Hydroxyhexanoyl-[acyl-carrier protein] in the cytoplasm. 3-hydroxyacyl-[acyl-carrier-protein] dehydratase (n-C6:0) (reversible), encoded by Htd2.
- (R)-3-Hydroxyhexanoyl-[acyl-carrier protein] + NADP+ + 0.137239 prot_A0A0U1RNJ1 → 3-Oxohexanoyl-[acyl-carrier protein] + H+ + NADPH in the cytoplasm. 3-oxoacyl-[acyl-carrier-protein] reductase (n-C6:0) (reversible), encoded by Fasn.
- 3-Oxohexanoyl-[acyl-carrier protein] + H+ + NADPH + 0.384548 prot_A0A068BEQ2 + 0.217593 prot_D3Z6C4 → (R)-3-Hydroxyhexanoyl-[acyl-carrier protein] + NADP+ in the cytoplasm. 3-oxoacyl-[acyl-carrier-protein] reductase (n-C6:0), encoded by Cbr4 and Hsd17b8.
- (R)-3-Hydroxyhexanoyl-[acyl-carrier protein] + NADP+ + 0.951932 prot_A0A068BEQ2 + 0.538642 prot_D3Z6C4 → 3-Oxohexanoyl-[acyl-carrier protein] + H+ + NADPH in the cytoplasm. 3-oxoacyl-[acyl-carrier-protein] reductase (n-C6:0) (reversible), encoded by Cbr4 and Hsd17b8.
- H+ + NADH + 0.137239 prot_A0A0U1RNJ1 + Trans-Hex-2-enoyl-[acyl-carrier protein] → Hexanoyl-ACP (n-C6:0ACP) + NAD+ in the cytoplasm. Enoyl-[acyl-carrier-protein] reductase (NADH) (n-C6:0), encoded by Fasn.
- Hexanoyl-ACP (n-C6:0ACP) + Malonyl-[acyl-carrier protein] + 945.236 prot_A0A0U1RNJ1 → 3-Oxooctanoyl-[acyl-carrier protein] + Acyl carrier protein + CO2 in the cytoplasm. 3-oxoacyl-[acyl-carrier-protein] synthase (n-C8:0), encoded by Fasn.
- 3-Oxooctanoyl-[acyl-carrier protein] + H+ + NADPH + 0.137239 prot_A0A0U1RNJ1 → (R)-3-Hydroxyoctanoyl-[acyl-carrier protein] + NADP+ in the cytoplasm. 3-oxoacyl-[acyl-carrier-protein] reductase (n-C8:0), encoded by Fasn.
- (R)-3-Hydroxyoctanoyl-[acyl-carrier protein] + 0.137239 prot_A0A0U1RNJ1 → H2O + Trans-Oct-2-enoyl-[acyl-carrier protein] in the cytoplasm. 3-hydroxyacyl-[acyl-carrier-protein] dehydratase (n-C8:0), encoded by Fasn.
- H2O + 0.137239 prot_A0A0U1RNJ1 + Trans-Oct-2-enoyl-[acyl-carrier protein] → (R)-3-Hydroxyoctanoyl-[acyl-carrier protein] in the cytoplasm. 3-hydroxyacyl-[acyl-carrier-protein] dehydratase (n-C8:0) (reversible), encoded by Fasn.
- (R)-3-Hydroxyoctanoyl-[acyl-carrier protein] → H2O + Trans-Oct-2-enoyl-[acyl-carrier protein] in the cytoplasm. 3-hydroxyacyl-[acyl-carrier-protein] dehydratase (n-C8:0), encoded by Htd2.
- H2O + Trans-Oct-2-enoyl-[acyl-carrier protein] → (R)-3-Hydroxyoctanoyl-[acyl-carrier protein] in the cytoplasm. 3-hydroxyacyl-[acyl-carrier-protein] dehydratase (n-C8:0) (reversible), encoded by Htd2.
- (R)-3-Hydroxyoctanoyl-[acyl-carrier protein] + NADP+ + 0.137239 prot_A0A0U1RNJ1 → 3-Oxooctanoyl-[acyl-carrier protein] + H+ + NADPH in the cytoplasm. 3-oxoacyl-[acyl-carrier-protein] reductase (n-C8:0) (reversible), encoded by Fasn.
- 3-Oxooctanoyl-[acyl-carrier protein] + H+ + NADPH + 0.384548 prot_A0A068BEQ2 + 0.217593 prot_D3Z6C4 → (R)-3-Hydroxyoctanoyl-[acyl-carrier protein] + NADP+ in the cytoplasm. 3-oxoacyl-[acyl-carrier-protein] reductase (n-C8:0), encoded by Cbr4 and Hsd17b8.
- (R)-3-Hydroxyoctanoyl-[acyl-carrier protein] + NADP+ + 0.951932 prot_A0A068BEQ2 + 0.538642 prot_D3Z6C4 → 3-Oxooctanoyl-[acyl-carrier protein] + H+ + NADPH in the cytoplasm. 3-oxoacyl-[acyl-carrier-protein] reductase (n-C8:0) (reversible), encoded by Cbr4 and Hsd17b8.
- H+ + NADH + 0.137239 prot_A0A0U1RNJ1 + Trans-Oct-2-enoyl-[acyl-carrier protein] → NAD+ + Octanoyl-ACP (n-C8:0ACP) in the cytoplasm. Enoyl-[acyl-carrier-protein] reductase (NADH) (n-C8:0), encoded by Fasn.
- NAD+ + Octanoyl-ACP (n-C8:0ACP) + 0.137239 prot_A0A0U1RNJ1 → H+ + NADH + Trans-Oct-2-enoyl-[acyl-carrier protein] in the cytoplasm. Enoyl-[acyl-carrier-protein] reductase (NADH) (n-C8:0) (reversible), encoded by Fasn.
- H+ + NADH + 0.0133268 prot_A2A845 + Trans-Oct-2-enoyl-[acyl-carrier protein] → NAD+ + Octanoyl-ACP (n-C8:0ACP) in the cytoplasm. Enoyl-[acyl-carrier-protein] reductase (NADH) (n-C8:0), encoded by Mecr.
- NAD+ + Octanoyl-ACP (n-C8:0ACP) + 0.634345 prot_A2A845 → H+ + NADH + Trans-Oct-2-enoyl-[acyl-carrier protein] in the cytoplasm. Enoyl-[acyl-carrier-protein] reductase (NADH) (n-C8:0) (reversible), encoded by Mecr.
- H2O + Octanoyl-ACP (n-C8:0ACP) → Acyl carrier protein + H+ + Octanoate (N-C8:0) in the cytoplasm. Fatty-acyl-ACP hydrolase (EC 3.1.2.21), encoded by Olah.
- Hexanoyl-ACP (n-C6:0ACP) + Malonyl-[acyl-carrier protein] + 168.903 prot_Q148P2 → 3-Oxooctanoyl-[acyl-carrier protein] + Acyl carrier protein + CO2 in the cytoplasm. 3-oxoacyl-[acyl-carrier-protein] synthase (n-C8:0), encoded by Oxsm.
- Hexanoyl-ACP (n-C6:0ACP) + NAD+ + 0.137239 prot_A0A0U1RNJ1 → H+ + NADH + Trans-Hex-2-enoyl-[acyl-carrier protein] in the cytoplasm. Enoyl-[acyl-carrier-protein] reductase (NADH) (n-C6:0) (reversible), encoded by Fasn.
- H+ + NADH + 0.0133268 prot_A2A845 + Trans-Hex-2-enoyl-[acyl-carrier protein] → Hexanoyl-ACP (n-C6:0ACP) + NAD+ in the cytoplasm. Enoyl-[acyl-carrier-protein] reductase (NADH) (n-C6:0), encoded by Mecr.
- Hexanoyl-ACP (n-C6:0ACP) + NAD+ + 0.634345 prot_A2A845 → H+ + NADH + Trans-Hex-2-enoyl-[acyl-carrier protein] in the cytoplasm. Enoyl-[acyl-carrier-protein] reductase (NADH) (n-C6:0) (reversible), encoded by Mecr.
- H2O + Hexanoyl-ACP (n-C6:0ACP) + 0.912804 prot_standard → Acyl carrier protein + H+ + Hexanoate (N-C6:0) in the cytoplasm. Fatty-acyl-ACP hydrolase, no gene assigned.
- Butyryl-ACP (n-C4:0ACP) + Malonyl-[acyl-carrier protein] + 168.903 prot_Q148P2 → 3-Oxohexanoyl-[acyl-carrier protein] + Acyl carrier protein + CO2 in the cytoplasm. 3-oxoacyl-[acyl-carrier-protein] synthase (n-C6:0), encoded by Oxsm.
- Acetyl-ACP + Malonyl-[acyl-carrier protein] + 168.903 prot_Q148P2 → Acyl carrier protein + Acetoacetyl-ACP + CO2 in the cytoplasm. Beta-ketoacyl-ACP synthase, encoded by Oxsm.
- Acetoacetyl-ACP + H+ + NADPH + 0.137239 prot_A0A0U1RNJ1 → (R)-3-Hydroxybutanoyl-[acp] + NADP+ in the cytoplasm. 3R 3 Hydroxybutanoyl acyl carrier proteinNADP oxidoreductase (EC 1.1.1.100), encoded by Fasn.
- (R)-3-Hydroxybutanoyl-[acp] + 0.137239 prot_A0A0U1RNJ1 → But-2-enoyl-[acyl-carrier protein] + H2O in the cytoplasm. 3R 3 Hydroxybutanoyl acyl carrier protein hydro lyase, encoded by Fasn.
- But-2-enoyl-[acyl-carrier protein] + H+ + NADPH + 0.137239 prot_A0A0U1RNJ1 → Butyryl-ACP (n-C4:0ACP) + NADP+ in the cytoplasm. Enoyl-[acyl-carrier-protein] reductase (NADPH) (n-C4:0), encoded by Fasn.
- Butyryl-ACP (n-C4:0ACP) + H2O + 0.912804 prot_standard → Acyl carrier protein + Butyrate + H+ in the cytoplasm. Butyryl-ACP hydrolysis, no gene assigned.
- Butyryl-ACP (n-C4:0ACP) + NADP+ + 0.137239 prot_A0A0U1RNJ1 → But-2-enoyl-[acyl-carrier protein] + H+ + NADPH in the cytoplasm. Enoyl-[acyl-carrier-protein] reductase (NADPH) (n-C4:0) (reversible), encoded by Fasn.
- But-2-enoyl-[acyl-carrier protein] + H+ + NADPH + 0.251741 prot_A2A845 → Butyryl-ACP (n-C4:0ACP) + NADP+ in the cytoplasm. Enoyl-[acyl-carrier-protein] reductase (NADPH) (n-C4:0), encoded by Mecr.
- Butyryl-ACP (n-C4:0ACP) + NADP+ + 0.77893 prot_A2A845 → But-2-enoyl-[acyl-carrier protein] + H+ + NADPH in the cytoplasm. Enoyl-[acyl-carrier-protein] reductase (NADPH) (n-C4:0) (reversible), encoded by Mecr.
- But-2-enoyl-[acyl-carrier protein] + H2O + 0.137239 prot_A0A0U1RNJ1 → (R)-3-Hydroxybutanoyl-[acp] in the cytoplasm. 3R 3 Hydroxybutanoyl acyl carrier protein hydro lyase (reversible), encoded by Fasn.
- (R)-3-Hydroxybutanoyl-[acp] → But-2-enoyl-[acyl-carrier protein] + H2O in the cytoplasm. 3R 3 Hydroxybutanoyl acyl carrier protein hydro lyase, encoded by Htd2.
- But-2-enoyl-[acyl-carrier protein] + H2O → (R)-3-Hydroxybutanoyl-[acp] in the cytoplasm. 3R 3 Hydroxybutanoyl acyl carrier protein hydro lyase (reversible), encoded by Htd2.
- (R)-3-Hydroxybutanoyl-[acp] + NADP+ + 0.137239 prot_A0A0U1RNJ1 → Acetoacetyl-ACP + H+ + NADPH in the cytoplasm. 3R 3 Hydroxybutanoyl acyl carrier proteinNADP oxidoreductase (reversible) (EC 1.1.1.100), encoded by Fasn.
- Acetoacetyl-ACP + H+ + NADPH + 0.384548 prot_A0A068BEQ2 + 0.217593 prot_D3Z6C4 → (R)-3-Hydroxybutanoyl-[acp] + NADP+ in the cytoplasm. 3R 3 Hydroxybutanoyl acyl carrier proteinNADP oxidoreductase (EC 1.1.1.100), encoded by Cbr4 and Hsd17b8.
- (R)-3-Hydroxybutanoyl-[acp] + NADP+ + 0.951932 prot_A0A068BEQ2 + 0.538642 prot_D3Z6C4 → Acetoacetyl-ACP + H+ + NADPH in the cytoplasm. 3R 3 Hydroxybutanoyl acyl carrier proteinNADP oxidoreductase (reversible) (EC 1.1.1.100), encoded by Cbr4 and Hsd17b8.
- Malonyl-[acyl-carrier protein] + Myristoyl-ACP (n-C14:0ACP) + 168.903 prot_Q148P2 → 3-Oxohexadecanoyl-[acyl-carrier protein] + Acyl carrier protein + CO2 in the cytoplasm. Tetradecanoyl acyl carrier proteinmalonyl acyl carrier protein C acyltransferase, encoded by Oxsm.
- Malonyl-[acyl-carrier protein] + Palmitoyl-ACP (n-C16:0ACP) + 168.903 prot_Q148P2 → 3-Oxooctadecanoyl-[acyl-carrier protein] + Acyl carrier protein + CO2 in the cytoplasm. 3-oxoacyl-[acyl-carrier-protein] synthase (n-C14:0) (EC 2.3.1.41, 2.3.1.179), encoded by Oxsm.
- 3-Oxooctadecanoyl-[acyl-carrier protein] + H+ + NADPH + 0.912804 prot_standard → (R)-3-Hydroxyoctadecanoyl-[acyl-carrier protein] + NADP+ in the cytoplasm. 3-oxoacyl-[acyl-carrier-protein] reductase (EC 1.1.1.100), no gene assigned.
- (R)-3-Hydroxyoctadecanoyl-[acyl-carrier protein] + NADP+ + 0.912804 prot_standard → 3-Oxooctadecanoyl-[acyl-carrier protein] + H+ + NADPH in the cytoplasm. 3-oxoacyl-[acyl-carrier-protein] reductase (reversible) (EC 1.1.1.100), no gene assigned.
- (R)-3-Hydroxyoctadecanoyl-[acyl-carrier protein] + 0.912804 prot_standard → H2O + Trans-octadec-2-enoyl-[acyl-carrier protein] in the cytoplasm. 3-oxoacyl-[acyl-carrier-protein] reductase (EC 4.2.1.59), no gene assigned.
- H2O + 0.912804 prot_standard + Trans-octadec-2-enoyl-[acyl-carrier protein] → (R)-3-Hydroxyoctadecanoyl-[acyl-carrier protein] in the cytoplasm. 3-oxoacyl-[acyl-carrier-protein] reductase (reversible) (EC 4.2.1.59), no gene assigned.
- H+ + NADH + 0.912804 prot_standard + Trans-octadec-2-enoyl-[acyl-carrier protein] → NAD+ + Octadecanoyl-ACP (n-C18:0ACP) in the cytoplasm. octadecanoyl-[acp] reductase (EC 1.3.1.9), no gene assigned.
- H2O + Octadecanoyl-ACP (n-C18:0ACP) + 0.912804 prot_standard → Acyl carrier protein + H+ + Octadecanoate (N-C18:0) in the cytoplasm. Fatty-acyl-ACP hydrolase, Octadecanoate (EC 3.1.2.14), no gene assigned.
- 0.036 Docosahexaenoic acid, C22:6 + 0.0113 Eicosenoic acid, C20:1 + 0.0172 Adrenic Acid + 0.0858 Arachidonate + 0.011 Docosapentaenoic Acid + 0.0131 Dihomo-Gamma-Linolenate + 0.257 Hexadecanoate (N-C16:0) + 0.0495 Hexadecenoate (N-C16:1) + 0.0085 Margaric Acid + 0.205 Linoleate + 0.0147 Alpha-Linolenate + 0.0916 Octadecanoate (N-C18:0) + 0.1763 Octadecenoate (N-C18:1) + 0.912804 prot_standard + 0.009 Pentadecanoic Acid + 0.014 Tetradecanoic Acid → 0.0001 Total fatty acid in the cytoplasm. Fatty acid synthesis reaction, lipid content, no gene assigned.
- 0.0002 Total fatty acid + Glycerophosphocholine + 2 H+ + 0.912804 prot_standard → 2 H2O + 0.0001 Phosphatidylcholine in the cytoplasm. PC(phosphatidylcholine) headgroup acylation using average fatty acid pool, no gene assigned.
- 0.505626 L-Alanine [cytoplasm] + 0.35926 L-Arginine [cytoplasm] + 0.279425 L-Asparagine [cytoplasm] + 0.352607 L-Aspartate [cytoplasm] + 20.745 ATP [cytoplasm] + 0.1495 Cholesterol [cytoplasm] + 0.003145 Cardiolipin [cytoplasm] + 0.039036 Cytidine-5'-Triphosphate [cytoplasm] + 0.046571 L-Cysteine [cytoplasm] + 0.013183 Deoxyadenosine Triphosphate [nucleus] + 0.009442 Deoxycytidine-5'-Triphosphate [nucleus] + 0.009898 Deoxyguanosine-5'-Triphosphate [nucleus] + 0.013091 Deoxythymidine-5'-Triphosphate [nucleus] + 0.275194 D-Glucose 6-Phosphate [cytoplasm] + 0.325996 L-Glutamine [cytoplasm] + 0.385872 L-Glutamate [cytoplasm] + 0.538891 Glycine [cytoplasm] + 0.036117 GTP [cytoplasm] + 20.6508 H2O [cytoplasm] + 0.126406 L-Histidine [cytoplasm] + 0.286078 L-Isoleucine [cytoplasm] + 0.545544 L-Leucine [cytoplasm] + 0.592114 L-Lysine [cytoplasm] + 0.153018 L-Methionine [cytoplasm] + 0.0273 1-Phosphatidyl-1D-Myo-Inositol [cytoplasm] + 2.625e-05 Phosphatidylcholine [cytoplasm] + 0.0535 Phosphatidylethanolamine [cytoplasm] + 0.0034 Phosphatidylglycerol [cytoplasm] + 0.259466 L-Phenylalanine [cytoplasm] + 0.412484 L-Proline [cytoplasm] + 0.912804 prot_standard [cytoplasm] + 0.02376 Phosphatidylserine [cytoplasm] + 0.392525 L-Serine [cytoplasm] + 0.01611 Sphingomyelin [cytoplasm] + 0.31269 L-Threonine [cytoplasm] + 0.013306 L-Tryptophan [cytoplasm] + 0.159671 L-Tyrosine [cytoplasm] + 0.053446 Uridine-5'-TrIphosphate [cytoplasm] + 0.352607 L-Valine [cytoplasm] → 20.6508 ADP [cytoplasm] + 20.6508 H+ [cytoplasm] + 20.6508 Orthophosphate [cytoplasm]. Generic Human Biomass Reaction, no gene assigned.
- Cholesterol + 0.0001 Phosphatidylcholine + 3.14734 prot_Q792D1 → 0.0001 Pooled cholesterol ester + 0.0001 Lysophosphatidylcholine pool, average acyl composition in the cytoplasm. Lecithin–cholesterol acyltransferase, pooled phosphatidylcholine (EC 2.3.1.43), encoded by Lcat.
- 0.0001 Total fatty acid + H+ + 0.0001 Lysophosphatidylcholine pool, average acyl composition + 0.912804 prot_standard → H2O + 0.0001 Phosphatidylcholine in the cytoplasm. Reacylation of pooled lysophosphatidylcholine using average fatty acid pool, no gene assigned.
- H2O + 0.0001 Phosphatidylcholine + 9.31752e-05 prot_P97819 → 0.0001 Total fatty acid + H+ + 0.0001 Lysophosphatidylcholine pool, average acyl composition in the cytoplasm. Phospholipase hydrolysis of pooled phosphatidylcholine, encoded by Pla2g6.
- H2O + 0.0001 Phosphatidylcholine + 1.67967e-05 prot_V5TDK8 → 0.0001 Total fatty acid + H+ + 0.0001 Lysophosphatidylcholine pool, average acyl composition in the cytoplasm. Phospholipase hydrolysis of pooled phosphatidylcholine, encoded by Pla2g2a.
- H2O + 0.0001 Phosphatidylcholine + 5.90169e-05 prot_Q6AXH0 → 0.0001 Total fatty acid + H+ + 0.0001 Lysophosphatidylcholine pool, average acyl composition in the cytoplasm. Phospholipase hydrolysis of pooled phosphatidylcholine, encoded by Pla2g3.
- H2O + 0.0001 Phosphatidylcholine + 8.86621e-05 prot_P47713 → 0.0001 Total fatty acid + H+ + 0.0001 Lysophosphatidylcholine pool, average acyl composition in the cytoplasm. Phospholipase hydrolysis of pooled phosphatidylcholine, encoded by Pla2g4a.
- H2O + 0.0001 Phosphatidylcholine + 1.48772e-05 prot_A0A0G2JH03 → 0.0001 Total fatty acid + H+ + 0.0001 Lysophosphatidylcholine pool, average acyl composition in the cytoplasm. Phospholipase hydrolysis of pooled phosphatidylcholine, encoded by Pla2g12a.
- H2O + 0.0001 Phosphatidylcholine + 1.66032e-05 prot_Q6GTW1 → 0.0001 Total fatty acid + H+ + 0.0001 Lysophosphatidylcholine pool, average acyl composition in the cytoplasm. Phospholipase hydrolysis of pooled phosphatidylcholine, encoded by Pla2g5.
- H2O + 0.0001 Phosphatidylcholine + 1.96421e-05 prot_Q9QZT4 → 0.0001 Total fatty acid + H+ + 0.0001 Lysophosphatidylcholine pool, average acyl composition in the cytoplasm. Phospholipase hydrolysis of pooled phosphatidylcholine, encoded by Pla2g2f.
- H2O + 0.0001 Phosphatidylcholine + 9.20183e-05 prot_P0C871 → 0.0001 Total fatty acid + H+ + 0.0001 Lysophosphatidylcholine pool, average acyl composition in the cytoplasm. Phospholipase hydrolysis of pooled phosphatidylcholine, encoded by Pla2g4b.
- H2O + 0.0001 Phosphatidylcholine + 0.0001042 prot_Q50L42 → 0.0001 Total fatty acid + H+ + 0.0001 Lysophosphatidylcholine pool, average acyl composition in the cytoplasm. Phospholipase hydrolysis of pooled phosphatidylcholine, encoded by Pla2g4e.
- 0.0001 Phosphatidylcholine [cytoplasm] → 0.0001 Phosphatidylcholine [endoplasmic_reticulum]. Phosphatidylcholine scramblase, no gene assigned.
- 0.0001 Phosphatidylcholine [endoplasmic_reticulum] → 0.0001 Phosphatidylcholine [cytoplasm]. Phosphatidylcholine scramblase (reversible), no gene assigned.
- H+ + NADPH + Oxygen + Octadecanoyl-ACP (n-C18:0ACP) + 0.912804 prot_standard → 2 H2O + NADP+ + Cis-octadec-11-enoyl-[acyl-carrier protein] (n-C18:1) in the cytoplasm. octadecanoyl-[acp] oxidoreductase, no gene assigned.
- H2O + Cis-octadec-11-enoyl-[acyl-carrier protein] (n-C18:1) + 0.912804 prot_standard → Acyl carrier protein + H+ + Octadecenoate (N-C18:1) in the cytoplasm. Fatty-acyl-ACP hydrolase, Octadecenoate (EC 3.1.2.14), no gene assigned.
- NAD+ + Octadecanoyl-ACP (n-C18:0ACP) + 0.912804 prot_standard → H+ + NADH + Trans-octadec-2-enoyl-[acyl-carrier protein] in the cytoplasm. octadecanoyl-[acp] reductase (reversible) (EC 1.3.1.9), no gene assigned.
- H2O + Palmitoyl-ACP (n-C16:0ACP) + 0.137239 prot_A0A0U1RNJ1 → Acyl carrier protein + H+ + Hexadecanoate (N-C16:0) in the cytoplasm. hexadecanoyl-[acyl-carrier protein] hydrolase, encoded by Fasn.
- NADP+ + Palmitoyl-ACP (n-C16:0ACP) + 0.137239 prot_A0A0U1RNJ1 → H+ + NADPH + Trans-Hexadec-2-enoyl-[acyl-carrier protein] in the cytoplasm. hexadecanoyl-[acp]:NADP+ trans-2-oxidoreductase (reversible), encoded by Fasn.
- H+ + NADPH + 0.251741 prot_A2A845 + Trans-Hexadec-2-enoyl-[acyl-carrier protein] → NADP+ + Palmitoyl-ACP (n-C16:0ACP) in the cytoplasm. hexadecanoyl-[acp]:NADP+ trans-2-oxidoreductase, encoded by Mecr.
- NADP+ + Palmitoyl-ACP (n-C16:0ACP) + 0.77893 prot_A2A845 → H+ + NADPH + Trans-Hexadec-2-enoyl-[acyl-carrier protein] in the cytoplasm. hexadecanoyl-[acp]:NADP+ trans-2-oxidoreductase (reversible), encoded by Mecr.
- Myristoyl-ACP (n-C14:0ACP) + NAD+ + 0.137239 prot_A0A0U1RNJ1 → H+ + NADH + Trans-Tetradec-2-enoyl-[acyl-carrier protein] in the cytoplasm. Tetradecanoyl-[acp] synthesis (reversible), encoded by Fasn.
- H+ + NADH + 0.0133268 prot_A2A845 + Trans-Tetradec-2-enoyl-[acyl-carrier protein] → Myristoyl-ACP (n-C14:0ACP) + NAD+ in the cytoplasm. Tetradecanoyl-[acp] synthesis, encoded by Mecr.
- Myristoyl-ACP (n-C14:0ACP) + NAD+ + 0.634345 prot_A2A845 → H+ + NADH + Trans-Tetradec-2-enoyl-[acyl-carrier protein] in the cytoplasm. Tetradecanoyl-[acp] synthesis (reversible), encoded by Mecr.
- H2O + Myristoyl-ACP (n-C14:0ACP) + 0.137239 prot_A0A0U1RNJ1 → Acyl carrier protein + H+ + Tetradecanoic Acid in the cytoplasm. tetradecanoyl-[acyl-carrier protein] hydrolase, encoded by Fasn.
- Dodecanoyl-ACP (n-C12:0ACP) + NADP+ + 0.137239 prot_A0A0U1RNJ1 → H+ + NADPH + Trans-Dodec-2-enoyl-[acyl-carrier protein] in the cytoplasm. Enoyl-[acyl-carrier-protein] reductase (NADPH) (n-C12:0) (reversible), encoded by Fasn.
- H+ + NADPH + 0.251741 prot_A2A845 + Trans-Dodec-2-enoyl-[acyl-carrier protein] → Dodecanoyl-ACP (n-C12:0ACP) + NADP+ in the cytoplasm. Enoyl-[acyl-carrier-protein] reductase (NADPH) (n-C12:0), encoded by Mecr.
- Dodecanoyl-ACP (n-C12:0ACP) + NADP+ + 0.77893 prot_A2A845 → H+ + NADPH + Trans-Dodec-2-enoyl-[acyl-carrier protein] in the cytoplasm. Enoyl-[acyl-carrier-protein] reductase (NADPH) (n-C12:0) (reversible), encoded by Mecr.
- Dodecanoyl-ACP (n-C12:0ACP) + H2O → Acyl carrier protein + Dodecanoic Acid + H+ in the cytoplasm. Fatty-acyl-ACP hydrolase (EC 3.1.2.21), encoded by Olah.
- Decanoyl-ACP (n-C10:0ACP) + NAD+ + 0.137239 prot_A0A0U1RNJ1 → H+ + NADH + Trans-Dec-2-enoyl-[acyl-carrier protein] in the cytoplasm. Decanoyl acyl carrier proteinmalonyl CoA C acyltransferase (reversible), encoded by Fasn.
- H+ + NADH + 0.0133268 prot_A2A845 + Trans-Dec-2-enoyl-[acyl-carrier protein] → Decanoyl-ACP (n-C10:0ACP) + NAD+ in the cytoplasm. Decanoyl acyl carrier proteinmalonyl CoA C acyltransferase, encoded by Mecr.
- Decanoyl-ACP (n-C10:0ACP) + NAD+ + 0.634345 prot_A2A845 → H+ + NADH + Trans-Dec-2-enoyl-[acyl-carrier protein] in the cytoplasm. Decanoyl acyl carrier proteinmalonyl CoA C acyltransferase (reversible), encoded by Mecr.